filtered-Reactions.tbl (DriesClose/Validation-PaRMMoSaHN): phenylethanol biosynthesis
Organism: an organism or community that the file does not name
17 reactions and 5 genes.

- NAD + Ethanol ⇌ H+ + NADH + Acetaldehyde in the cytosol. Ethanol:NAD+ oxidoreductase (EC 1.1.1.1), encoded by KDHFCO_12640. KEGG R00754; MetaNetX MNXR95725.
- NAD + Glycerol ⇌ H+ + NADH + D-Glyceraldehyde in the cytosol. Glycerol:NAD+ oxidoreductase (EC 1.1.1.1), encoded by KDHFCO_01455 or KDHFCO_01865 or KDHFCO_06540 or KDHFCO_10675 or KDHFCO_12640. KEGG R01036; MetaNetX MNXR95709.
- NAD + Retinol ⇌ H+ + NADH + Retinal in the cytosol. Retinol:NAD+ oxidoreductase (EC 1.1.1.1), encoded by KDHFCO_12640. KEGG R02124; MetaNetX MNXR103439.
- H+ + NADH + Propanal ⇌ NAD + Optal in the cytosol. Propane-1,3-diol:NAD+ 1-oxidoreductase (EC 1.1.1.1), encoded by KDHFCO_12640. KEGG R02377; MetaNetX MNXR95727.
- NAD + 2-phenylethanol ⇌ H+ + NADH + alpha-Tolualdehyde in the cytosol. Phenylethylalcohol:NAD+ oxidoreductase (EC 1.1.1.1), encoded by KDHFCO_12640. KEGG R02611; MetaNetX MNXR95722.
- NAD + Tyrosol ⇌ H+ + NADH + 4-Hydroxyphenylacetaldehyde in the cytosol. 4-Hydroxyphenylethanol:NAD+ oxidoreductase (EC 1.1.1.1), encoded by KDHFCO_12640. KEGG R04304; MetaNetX MNXR108795.
- NAD + 5beta-Cholestane-3alpha,7alpha,26-triol ⇌ H+ + NADH + 3alpha,7alpha-Dihydroxy-5beta-cholestan-26-al in the cytosol. rxn03282 (EC 1.1.1.1), encoded by KDHFCO_12640. KEGG R04805; MetaNetX MNXR109129.
- NAD + 3,4-Dihydroxyphenylethyleneglycol ⇌ H+ + NADH + 3,4-Dihydroxymandelaldehyde in the cytosol. 3,4-Dihydroxyphenylethyleneglycol:NAD+ oxidoreductase (EC 1.1.1.1), encoded by KDHFCO_12640. KEGG R04880; MetaNetX MNXR94833.
- NAD + Isoamyl alcohol ⇌ H+ + NADH + 3-Methylbutanal in the cytosol. 3-Methylbutanol:NAD(P) oxidoreductase (EC 1.1.1.1), encoded by KDHFCO_12640. MetaNetX MNXR95720.
- NAD + 1-Naphthalenemethanol ⇌ H+ + NADH + 1-Naphthaldehyde in the cytosol. 1-hydroxymethylnaphthalene:NAD+ oxidoreductase (EC 1.1.1.1), encoded by KDHFCO_12640. KEGG R06917; MetaNetX MNXR110642.
- NAD + (2-Naphthyl)methanol ⇌ H+ + NADH + 2-Naphthaldehyde in the cytosol. (2-naphthyl)methanol:NAD+ oxidoreductase (EC 1.1.1.1), encoded by KDHFCO_12640. KEGG R06927; MetaNetX MNXR110652.
- H+ + NADH + Chloral hydrate → H2O + NAD + Trichloroethanol in the cytosol. Trichloroethanol:NAD+ oxidoreductase (EC 1.1.1.1), encoded by KDHFCO_12640. KEGG R07105; MetaNetX MNXR110813.
- H+ + NADH + Aldophosphamide ⇌ NAD + Alcophosphamide in the cytosol. alcophosphamide:NAD+ oxidoreductase (EC 1.1.1.1), encoded by KDHFCO_12640. KEGG R08281; MetaNetX MNXR111836.
- NAD + 2-Phenyl-1,3-propanediol monocarbamate ⇌ H+ + NADH + 3-Carbamoyl-2-phenylpropionaldehyde in the cytosol. 2-phenyl-1,3-propanediol monocarbamate:NAD+ oxidoreductase (EC 1.1.1.1), encoded by KDHFCO_12640. KEGG R08306; MetaNetX MNXR111858.
- NAD + 4-Hydroxy-5-phenyltetrahydro-1,3-oxazin-2-one ⇌ H+ + NADH + 5-Phenyl-1,3-oxazinane-2,4-dione in the cytosol. 4-hydroxy-5-phenyltetrahydro-1,3-oxazin-2-one:NAD+ oxidoreductase (EC 1.1.1.1), encoded by KDHFCO_12640. KEGG R08310; MetaNetX MNXR111862.
- NAD + trans-3-Chloro-2-propene-1-ol ⇌ H+ + NADH + 3-Chloroallyl aldehyde in the cytosol. trans-3-Chloro-2-propene-1-ol:NAD+ oxidoreductase (EC 1.1.1.1), encoded by KDHFCO_12640. KEGG R05233; MetaNetX MNXR109409.
- NAD + cis-3-Chloro-2-propene-1-ol ⇌ H+ + NADH + cis-3-Chloroallyl aldehyde in the cytosol. cis-3-Chloro-2-propene-1-ol:NAD+ oxidoreductase (EC 1.1.1.1), encoded by KDHFCO_12640. KEGG R05234; MetaNetX MNXR109410.